TETRAHYDROBIOPTERIN METABOLISM in Bacteroides sp.
Subsystem of Bacteroides sp. 3_1_23 (cgj-tang/MAMBO_MCMC_run), a genome-scale metabolic model of Bacteroides sp.. It holds 3 reactions and 1 gene.
The model file names no subsystems; reactions are grouped by the subsystem or pathway that their identifiers have in BiGG, VMH, KEGG or MetaCyc, so a group may be only a fragment of its pathway.

- GTP + H2O → Formamidopyrimidine nucleoside triphosphate in the cytosol. GTP 7,8-8,9-dihydrolase Folate biosynthesis EC:3.5.4.16, encoded by 0000000.0.peg.4041.
- 7,8-dihydroneopterin 3'-triphosphate(4-) + H2O → 2,5-Diamino-6-(5-triphosphoryl-3,4-trihydroxy-2-oxopentyl)- amino-4-oxopyrimidine in the cytosol. 2-Amino-4-hydroxy-6-(erythro-1,2,3-trihydroxypropyl) dihydropteridine triphosphate 7,8-8,9-dihydrolase Folate biosynthesis EC:3.5.4.16, encoded by 0000000.0.peg.4041.
- 2,5-Diaminopyrimidine nucleoside triphosphate → 2,5-Diamino-6-(5-triphosphoryl-3,4-trihydroxy-2-oxopentyl)- amino-4-oxopyrimidine in the cytosol. GTP 7,8-8,9-dihydrolase Folate biosynthesis EC:3.5.4.16, encoded by 0000000.0.peg.4041.